SRR9221904.asm1 (Gibbons-Lab/2021_microbiome_course_data): Exchange and demand reactions
Organism: an organism or community that the file does not name
281 reactions.

Boundary reactions, cytosol, leaves the system: 2-Octaprenyl-6-hydroxyphenol; Molybdate; Siroheme.

Boundary reactions, extracellular space, both ways: 1,4-alpha-D-glucan; 2',3'-Cyclic AMP; 2',3'-Cyclic CMP; 2',3'-Cyclic GMP; 2',3'-Cyclic UMP; 2,5-diketo-D-gluconate; 2-Aminoethylphosphonate; 2-Dehydro-3-deoxy-D-gluconate; 2 Hydroxymethyl phenol; N 2 methyl 3 5 dinitrophenyl 4 methyl 3 5 dinitroaniline; 2 methylpropanoic acid; 2-Oxobutanoate; 2-Phosphoglycolate; N N bis 3 5 dinitrotolyl amine; 3 CMP; 3 methylbutanoic acid; 3 UMP; 4-Aminobutanoate; 4-aminobenzoyl-glutamate; 4-Amino-5-hydroxymethyl-2-methylpyrimidine; 4-Hydroxy-benzyl alcohol; Trans 4 Hydroxy L proline; 5'-deoxyribose; 5-Methylcytosine; L-alanine-L-glutamate; L-Cysteate; 4-aminobenzoate-glutamate; L Arabinitol; Acetate; Acetoacetate; Acetaldehyde; N-Acetyl-D-glucosamine; N-Acetyl-D-mannosamine; N-Acetylneuraminate; R Acetoin; Adenine; Adenosine; Ala L asp L; Ala L glu L; D-Alanine; L-Alanine; D-Alanyl-D-alanine; L alaninylhistidine; L alaninylleucine; L alaninylthreonine; L alaninyltryptophan; D-Allose; N-Acetyl-D-glucosamine(anhydrous)N-Acetylmuramic acid; L-Arabinose; Arbutin; L-Arginine; L-Ascorbate; L-Asparagine; L-Aspartate; Biotin; Benzoate; Calcium; L-Carnosine; Cellobiose; Cys Gly; Choline; Choline sulfate; N,N'-diacetylchitobiose; Citrate; Chloride; CO2; Carbon monoxide; Coenzyme A; Co2+; Creatine cytosol; L-Carnitine; Copper; L-Cysteine; Cytidine; 2,3-dihydroxybenzoate; Deoxyadenosine; DAMP; DCMP; Deoxycytidine; Dextrin; Deoxyguanosine; Diacetyl; Deoxyinosine; Deoxyribose; DTMP; DUMP; Deoxyuridine; 1-deoxy-D-xylulose; Enterochelin; Ethanolamine; Flavin adenine dinucleotide oxidized; Fe2+; Iron (Fe3+); Fe(III)dicitrate; Ferrypyoverdine P putida KT2440 specific; Fe-enterobactin; FMN C17H19N4O9P; Folate; Formate; N-Formimidoyl-L-glutamate; D-Fructose; Fumarate; Sn-Glycero-3-phosphocholine; Sn-Glycero-3-phosphoethanolamine; Glycerophosphoglycerol; Sn-Glycero-3-phospho-1-inositol; Glycerophosphoserine; Beta D-Galactose; D-Galactose; D-Galactarate; D Galactarate; Galactomannan(n=4 repeat units mannose, alpha-1,4 man); Galactomannan(n=6 repeat units mannose, alpha-1,4 man); Galactitol; D-Galacturonate; D-Glucosamine; Glycolaldehyde; D-Glucose; Alpha D-glucose; Glucomannan (n=4 repeat units, glc beta-1,4 man); Glucomannan (n=6 repeat units, glc beta-1,4 man); D-Gluconate; D-Glucuronate; L-Glutamine; L-Glutamate; Beta-1,3/1,4-glucan (Barley, n=4, Glc beta1->3,4 Glc); Beta-1,3/1,4-glucan (Barley, n=6, Glc beta1->3,4 Glc); Gly asn L; Gly asp L; Glycine; Gly glu L; Gly pro L C7H12N2O3; Glycine betaine; Glycerol 2-phosphate; Glycerol 3-phosphate; Glycerol; Glycolate; L glycinylglutamine; L glycinylglutamate; Glycylglycine; L Glycinylmethionine; Glycylphenylalanine; L glycinylserine; Guanosine; Oxidized glutathione; Reduced glutathione; Guanine; Hydrogen; Hydrogen peroxide; H2O.

Boundary reactions, extracellular space, both ways: Hydrogen sulfide; H+; Hydroxylamine; Bicarbonate; Hexanesulfonate; L-Histidine; L histidinylglycine; L histidinylhistidine; Hydroquinone; Hypoxanthine; Isobutanol; Indole 3 acetaldehyde; L-Isoleucine; Indole 3 acetate; Myo-Inositol; Inosine; Iron bound extracellular staphyloferrin A; Iron bound extracellular staphyloferrin B; Potassium; L-Lactate; Lactose; L-Leucine; Leucylleucine; Laminaribiose; L-Lysine; Alpha Methyl D glucoside; L-Malate; Maltose; Maltoheptaose; Maltohexaose; Maltotriose; Maltotetraose; D-Mannose; Mannobiose (beta-1,4); 2(alpha-D-Mannosyl)-D-glycerate; Mannotriose (beta-1,4); Beta Methylglucoside; Melibiose; Methanol; Met L ala L C8H16N2O3S; D-Methionine; L-Methionine; L methionine R oxide; L Methionine S oxide; L-methionine-R-sulfoxide; L-Methionine Sulfoxide; Magnesium; Manganese; D-Mannitol 1-phosphate; D-Mannitol; Molybdate; Methanesulfonate; (2R,4S)-2-methyl-2,3,3,4-tetrahydroxytetrahydrofuran; Nitrogen; Ammonium; NMN; Nitrite; Nitrate; Nitric oxide; O2; Octadecenoate (n-C18:1); Ornithine; Oxalate; Phenylacetaldehyde; Phenylethyl alcohol; Phenethylamine; L-Phenylalanine; Protoheme; Phosphate; (R)-Pantothenate; Propanoyl phosphate; Diphosphate; L-Proline; L-Prolinylglycine; Proline-histidine-glutamine tripeptide; Pseudouridine; Putrescine; Pyridoxine; Pyoverdine P putida specific; Alpha-D-Ribose 5-phosphate; Raffinose; D-Ribose; Riboflavin C17H20N4O6; L-Rhamnose; Sulfur; Salmochelin-S4; Salmochelin-S4-Fe-III; Salicin; D-Sorbitol; Selenate; D-Serine; L-Serine; Serine-glutamine-glycine tripeptide; Selenite; Sulfite; Sulfate; Spermidine; Staphyloferrin A; Staphyloferrin B; Succinate; Sucrose; D-Tagatose; Taurine; Tetrathionate; Tagatose; Thiamin; L-Threonine; L-Threonine O-3-phosphate; Thymine; Thymidine; 2 4 6 Trinitrotoluene; Trehalose; L-Tryptophan; Thiosulfate; L-Tyrosine; Undecaprenyl diphosphate; Undecaprenyl phosphate; UDPglucose; Uracil; Urate; Uridine; L-Valine; Xanthine; Xylotriose; D-Xylose; Xylan (4 backbone units, 1 glcur side chain); Xylobiose; Zinc.